succinate fermentation to butanoate in an organism or community that the file does not name
Subsystem of GCA_036503815.1 (dienerlab/2026_strain_course), a genome-scale metabolic model of an organism or community that the file does not name. It holds 10 reactions and 4 genes.

reaction | equation | compartment | EC | gene rule | PMID
rxn01056_c0: lactoyl-CoA:propanoate CoA-transferase | Propionate + Lactoyl-CoA ⇌ H+ + L-Lactate + Propionyl-CoA | cytosol | 2.8.3.1, 2.8.3.8 | AP027764_1_2181 or AP027764_1_4060 | -
rxn00677_c0: Acetyl-CoA:propanoate CoA-transferase | Acetyl-CoA + Propionate ⇌ Acetate + Propionyl-CoA | cytosol | 2.8.3.1, 2.8.3.8 | AP027764_1_2181 or AP027764_1_4060 | -
rxn00875_c0: Butanoyl-CoA:acetate CoA-transferase | Acetate + Butyryl-CoA ⇌ Acetyl-CoA + Butyrate | cytosol | 2.8.3.1, 2.8.3.8 | AP027764_1_2181 or AP027764_1_4060 | -
rxn00990_c0: Acetoacetyl-CoA:acetate CoA-transferase | Acetate + Acetoacetyl-CoA ⇌ Acetyl-CoA + Acetoacetate | cytosol | 2.8.3.1, 2.8.3.8 | AP027764_1_2181 or AP027764_1_4060 | -
rxn03798_c0: rxn03798 | Acetate + Lactoyl-CoA ⇌ H+ + L-Lactate + Acetyl-CoA | cytosol | 2.8.3.1, 2.8.3.8 | AP027764_1_2181 or AP027764_1_4060 | -
rxn07623_c0: 3-hydroxy-5-oxohexanoyl-CoA:acetate CoA-transferase | H+ + Acetyl-CoA + 3-Hydroxy-5-oxohexanoate ⇌ Acetate + 3-Hydroxy-5-oxohexanoyl-CoA | cytosol | 2.8.3.1, 2.8.3.8 | AP027764_1_2181 or AP027764_1_4060 | -
rxn05833_c0: Acyl-CoA:acetate CoA-transferase | Acetate + Acyl-CoA → H+ + Acetyl-CoA + Alkanate | cytosol | 2.8.3.1, 2.8.3.8 | AP027764_1_2181 or AP027764_1_4060 | -
rxn08733_c0: Acetyl-CoA:hexanoate-CoA transferase | Acetyl-CoA + Hexanoate ⇌ Acetate + Hexanoyl-CoA | cytosol | 2.8.3.1, 2.8.3.8 | AP027764_1_2181 or AP027764_1_4060 | -
rxn25164_c0: RXN-8807 | Acetyl-CoA + Succinate ⇌ Acetate + Succinyl-CoA | cytosol | 2.8.3.18 | AP027764_1_847 | -
rxn01201_c0: 4-Hydroxybutanoate:NAD+ oxidoreductase | NAD + 4-Hydroxybutanoate ⇌ H+ + NADH + 4-Oxobutanoate | cytosol | 1.1.1.61 | AP027764_1_4377 | -